One subsystem of 28037.0 (lanl/friendlyNets), a genome-scale metabolic model of Streptococcus mitis: 3 reactions and 1 gene.
The model file names no subsystems; reactions are grouped by the subsystem or pathway that their identifiers have in BiGG, VMH, KEGG or MetaCyc, so a group may be only a fragment of its pathway.

1. adenosine 3',5'-bisphosphate,sulfite:oxidized-thioredoxin oxidoreductase (3'-phosphoadenosine-5'-phosphosulfate -forming), EC 1.8.4.8
   3-phosphoadenylylsulfate + trdrd -> Adenosine 3-5-bisphosphate + H+ + Sulfite + trdox  (cytosol)
   Genes: trxA [WP_001029581.1]

2. Sulfite:oxygen oxidoreductase, EC 1.8.3.1
   H2O + O2 + Sulfite -> H2O2 + Sulfate + H+  (cytosol)

3. hydrogen-sulfide:NADP+ oxidoreductase, EC 1.8.1.2, 1.8.2.2
   3 H2O + 3 NADP + H2S -> 3 NADPH + 3 H+ + Sulfite  (cytosol)

Subsystem: Sulfur metabolism